iJR904 (JBEI/jqmm): Nucleotide Salvage Pathway
Organism: Escherichia coli str. K-12 substr. MG1655
86 reactions and 37 genes.

1. adenylate kinase (ADK1), EC 2.7.4.3
   AMP + ATP <-> 2 ADP  (cytosol)
   Genes: adk

2. adentylate kinase GTP (ADK3), EC 2.7.4.10, 2.7.4.4
   AMP + GTP <-> ADP + GDP  (cytosol)
   Genes: adk

3. adentylate kinase ITP (ADK4)
   AMP + ITP <-> ADP + IDP  (cytosol)
   Genes: adk

4. adenylate cyclase (ADNCYC), EC 4.6.1.1
   ATP -> cAMP + Diphosphate  (cytosol)
   Genes: cyaA

5. AMP nucleosidase (AMPN), EC 3.2.2.4
   AMP + H2O -> Adenine + alpha D Ribose 5 phosphate  (cytosol)
   Genes: amn

6. adenine deaminase (ADD), EC 3.5.4.2
   Adenine + H + H2O -> Hypoxanthine + Ammonium  (cytosol)
   Genes: adeD

7. hypoxanthine phosphoribosyltransferase Hypoxanthine (HXPRT), EC 2.4.2.8
   Hypoxanthine + 5 Phospho alpha D ribose 1 diphosphate -> IMP + Diphosphate  (cytosol)
   Genes: gpt or hpt

8. 5 nucleotidase IMP (NTD11), EC 3.1.3.5
   H2O + IMP -> Inosine + Phosphate  (cytosol)
   Genes: ushA

9. insosine kinase (INSK), EC 2.7.1.73
   ATP + Inosine -> ADP + H + IMP  (cytosol)
   Genes: gsk

10. purine nucleoside phosphorylase Inosine (PUNP5), EC 2.4.2.1
   Inosine + Phosphate <-> Hypoxanthine + alpha D Ribose 1 phosphate  (cytosol)
   Genes: xapA or deoD

11. purine nucleoside phosphorylase Deoxyinosine (PUNP6), EC 2.4.2.1
   Deoxyinosine + Phosphate <-> 2 Deoxy D ribose 1 phosphate + Hypoxanthine  (cytosol)
   Genes: xapA or deoD

12. deoxyuridine phosphorylase (DURIPP), EC 2.4.2.1, 2.4.2.2, 2.4.2.3
   Deoxyuridine + Phosphate <-> 2 Deoxy D ribose 1 phosphate + Uracil  (cytosol)
   Genes: deoA or deoD

13. purine nucleoside phosphorylase Deoxyadenosine (PUNP2), EC 2.4.2.1
   Deoxyadenosine + Phosphate <-> 2 Deoxy D ribose 1 phosphate + Adenine  (cytosol)
   Genes: xapA or deoD

14. purine nucleoside phosphorylase Deoxyguanosine (PUNP4), EC 2.4.2.1
   Deoxyguanosine + Phosphate <-> 2 Deoxy D ribose 1 phosphate + Guanine  (cytosol)
   Genes: xapA or deoD

15. thymidine phosphorylase (TMDPP), EC 2.4.2.4
   Phosphate + Thymidine <-> 2 Deoxy D ribose 1 phosphate + Thymine  (cytosol)
   Genes: deoA

16. guanine deaminase (GUAD), EC 3.5.4.3
   Guanine + H + H2O -> Ammonium + Xanthine  (cytosol)
   Genes: guaD

17. purine nucleoside phosphorylase Xanthosine (PUNP7), EC 2.4.2.1
   Phosphate + Xanthosine <-> alpha D Ribose 1 phosphate + Xanthine  (cytosol)
   Genes: xapA or deoD

18. purine nucleoside phosphorylase Adenosine (PUNP1), EC 2.4.2.1
   Adenosine + Phosphate <-> Adenine + alpha D Ribose 1 phosphate  (cytosol)
   Genes: xapA or deoD

19. adenine phosphoribosyltransferase (ADPT), EC 2.4.2.7
   Adenine + 5 Phospho alpha D ribose 1 diphosphate -> AMP + Diphosphate  (cytosol)
   Genes: apt

20. purine nucleoside phosphorylase Guanosine (PUNP3), EC 2.4.2.1
   Guanosine + Phosphate <-> Guanine + alpha D Ribose 1 phosphate  (cytosol)
   Genes: xapA or deoD

21. guanine phosphoribosyltransferase (GUAPRT), EC 2.4.2.8
   Guanine + 5 Phospho alpha D ribose 1 diphosphate -> GMP + Diphosphate  (cytosol)
   Genes: gpt or hpt

22. guanylate kinase GMPATP (GK1), EC 2.7.4.8
   ATP + GMP <-> ADP + GDP  (cytosol)
   Genes: gmk

23. 5 nucleotidase GMP (NTD9), EC 3.1.3.5
   GMP + H2O -> Guanosine + Phosphate  (cytosol)
   Genes: ushA

24. guanosine kinase (GSNK), EC 2.7.1.73
   ATP + Guanosine -> ADP + GMP + H  (cytosol)
   Genes: gsk

25. pyrimidine nucleoside phosphorylase uracil (PYNP2r), EC 2.4.2.2
   Phosphate + Uridine <-> alpha D Ribose 1 phosphate + Uracil  (cytosol)
   Genes: udp

26. uracil phosphoribosyltransferase (UPPRT), EC 2.4.2.9
   5 Phospho alpha D ribose 1 diphosphate + Uracil -> Diphosphate + UMP  (cytosol)
   Genes: upp

27. 5 nucleotidase UMP (NTD2), EC 3.1.3.5
   H2O + UMP -> Phosphate + Uridine  (cytosol)
   Genes: ushA

28. uridine kinase GTPUridine (URIK2), EC 2.7.1.48
   GTP + Uridine -> GDP + H + UMP  (cytosol)
   Genes: udk

29. UMP kinase (UMPK), EC 2.7.4.14
   ATP + UMP <-> ADP + UDP  (cytosol)
   Genes: cmk or pyrH

30. xanthine phosphoribosyltransferase (XPPT), EC 2.4.2.22
   5 Phospho alpha D ribose 1 diphosphate + Xanthine -> Diphosphate + Xanthosine 5 phosphate  (cytosol)
   Genes: gpt

31. 5 nucleotidase XMP (NTD10), EC 3.1.3.5
   H2O + Xanthosine 5 phosphate -> Phosphate + Xanthosine  (cytosol)
   Genes: ushA

32. Ap4A hydrolase (AP4AH), EC 3.6.1.41
   P1 P4 Bis 5 adenosyl tetraphosphate + H2O -> 2 ADP + 2 H  (cytosol)
   Genes: apaH

33. Ap5A hydrolase (AP5AH), EC 3.6.1.61
   P1 P5 Bis 5 adenosyl pentaphosphate + H2O -> ADP + ATP + 2 H  (cytosol)
   Genes: apaH

34. CMP nucleosidase (CMPN), EC 3.2.2.10
   CMP + H2O -> Cytosine + alpha D Ribose 5 phosphate  (cytosol)

35. Cytosine deaminase (CSND), EC 3.5.4.1
   Cytosine + H + H2O -> Ammonium + Uracil  (cytosol)
   Genes: codA

36. cytidylate kinase CMP (CYTK1), EC 2.7.4.14
   ATP + CMP <-> ADP + CDP  (cytosol)
   Genes: cmk

37. nucleoside diphosphate kinase ATPCDP (NDPK3), EC 2.7.4.6
   ATP + CDP <-> ADP + CTP  (cytosol)
   Genes: ndk

38. Nucleoside triphosphate pyrophosphorylase ctp (NTPP4), EC 3.6.1.65, 3.6.1.8, 3.6.1.9
   CTP + H2O -> CMP + H + Diphosphate  (cytosol)
   Genes: mazG

39. ribonucleoside triphosphate reductase CTP (RNTR3), EC 1.17.4.2
   CTP + Reduced thioredoxin -> dCTP + H2O + Oxidized thioredoxin  (cytosol)
   Genes: nrdD

40. dCTP deaminase (DCTPD), EC 3.5.4.13
   dCTP + H + H2O -> dUTP + Ammonium  (cytosol)
   Genes: dcd

41. dUTP diphosphatase (DUTPDP), EC 3.6.1.23
   dUTP + H2O -> dUMP + H + Diphosphate  (cytosol)
   Genes: dut

42. 5 nucleotidase dUMP (NTD1), EC 3.1.3.5
   dUMP + H2O -> Deoxyuridine + Phosphate  (cytosol)
   Genes: ushA

43. deoxyuridine kinase ATPDeoxyuridine (DURIK1), EC 2.7.1.145, 2.7.1.21
   ATP + Deoxyuridine -> ADP + dUMP + H  (cytosol)
   Genes: tdk

44. thymidylate synthase (TMDS), EC 2.1.1.45
   dUMP + 5 10 Methylenetetrahydrofolate -> 7 8 Dihydrofolate + dTMP  (cytosol)
   Genes: thyA

45. dTMP kinase (DTMPK), EC 2.7.4.9
   ATP + dTMP <-> ADP + dTDP  (cytosol)
   Genes: tmk

46. nucleoside diphosphate kinase ATPdTDP (NDPK4), EC 2.7.4.6
   ATP + dTDP <-> ADP + dTTP  (cytosol)
   Genes: ndk

47. Nucleoside triphosphate pyrophosphorylase dttp (NTPP7), EC 3.6.1.19, 3.6.1.9
   dTTP + H2O -> dTMP + H + Diphosphate  (cytosol)
   Genes: mazG

48. 5 nucleotidase dTMP (NTD5), EC 3.1.3.5
   dTMP + H2O -> Phosphate + Thymidine  (cytosol)
   Genes: ushA

49. thymidine kinase ATPthymidine (TMDK1), EC 2.7.1.21
   ATP + Thymidine -> ADP + dTMP + H  (cytosol)
   Genes: tdk

50. uridylate kinase dUMP (URIDK2r), EC 2.7.4.13, 2.7.4.4, 2.7.4.9
   ATP + dUMP <-> ADP + dUDP  (cytosol)
   Genes: pyrH

51. nucleoside diphosphate kinase ATPdUDP (NDPK6), EC 2.7.4.6
   ATP + dUDP <-> ADP + dUTP  (cytosol)
   Genes: ndk

52. nucleoside diphosphate kinase ATPdCDP (NDPK7), EC 2.7.4.6
   ATP + dCDP <-> ADP + dCTP  (cytosol)
   Genes: ndk

53. Nucleoside triphosphate pyrophosphorylase dctp (NTPP3), EC 3.6.1.12, 3.6.1.65, 3.6.1.9
   dCTP + H2O -> dCMP + H + Diphosphate  (cytosol)
   Genes: mazG

54. cytidylate kinase dCMP (CYTK2), EC 2.7.4.14
   ATP + dCMP <-> ADP + dCDP  (cytosol)
   Genes: cmk

55. 5 nucleotidase dCMP (NTD3), EC 3.1.3.5
   dCMP + H2O -> Deoxycytidine + Phosphate  (cytosol)
   Genes: ushA

56. deoxycytidine deaminase (DCYTD), EC 3.5.4.14
   Deoxycytidine + H + H2O -> Deoxyuridine + Ammonium  (cytosol)
   Genes: cdd

57. ribonucleoside diphosphate reductase CDP (RNDR3), EC 1.17.4.1
   CDP + Reduced thioredoxin -> dCDP + H2O + Oxidized thioredoxin  (cytosol)
   Genes: (nrdA and nrdB) or (nrdE and nrdF)

58. Gp4G hydrolase (GP4GH)
   P1 P4 Bis 5 guanosyl tetraphosphate + H2O -> 2 GDP + 2 H  (cytosol)
   Genes: apaH

59. nucleoside diphosphate kinase ATPGDP (NDPK1), EC 2.7.4.6
   ATP + GDP <-> ADP + GTP  (cytosol)
   Genes: ndk

60. nucleoside diphosphate kinase ATPUDP (NDPK2), EC 2.7.4.6
   ATP + UDP <-> ADP + UTP  (cytosol)
   Genes: ndk

61. Nucleoside triphosphate pyrophosphorylase utp (NTPP8), EC 3.6.1.8, 3.6.1.9
   H2O + UTP -> H + Diphosphate + UMP  (cytosol)
   Genes: mazG

62. ribonucleoside triphosphate reductase UTP (RNTR4), EC 1.17.4.2
   Reduced thioredoxin + UTP -> dUTP + H2O + Oxidized thioredoxin  (cytosol)
   Genes: nrdD

63. 5 nucleotidase CMP (NTD4), EC 3.1.3.5
   CMP + H2O -> Cytidine + Phosphate  (cytosol)
   Genes: ushA

64. cytidine deaminase (CYTD), EC 3.5.4.5
   Cytidine + H + H2O -> Ammonium + Uridine  (cytosol)
   Genes: cdd

65. cytidine kinase GTP (CYTDK2), EC 2.7.1.213, 2.7.1.48
   Cytidine + GTP -> CMP + GDP + H  (cytosol)
   Genes: udk

66. 5 nucleotidase AMP (NTD7), EC 3.1.3.5
   AMP + H2O -> Adenosine + Phosphate  (cytosol)
   Genes: ushA

67. Adenosine deaminase (ADA), EC 3.5.4.4
   Adenosine + H + H2O -> Inosine + Ammonium  (cytosol)
   Genes: add

68. adenosine kinase (ADNK1), EC 2.7.1.20
   Adenosine + ATP -> ADP + AMP + H  (cytosol)
   Genes: adk

69. Nucleoside triphosphate pyrophosphorylase gtp (NTPP2), EC 3.6.1.-, 3.6.1.8, 3.6.1.9
   GTP + H2O -> GMP + H + Diphosphate  (cytosol)
   Genes: mutT or mazG

70. Nucleoside triphosphate pyrophosphorylase atp (NTPP6), EC 3.6.1.8, 3.6.1.9
   ATP + H2O -> AMP + H + Diphosphate  (cytosol)
   Genes: mazG

71. Nucleoside triphosphate tripolyhydrolase (NTPTP2), EC 3.1.5.1
   GTP + H2O -> Guanosine + Inorganic triphosphate  (cytosol)
   Genes: dgt

72. ribonucleoside diphosphate reductase ADP (RNDR1), EC 1.17.4.1
   ADP + Reduced thioredoxin -> dADP + H2O + Oxidized thioredoxin  (cytosol)
   Genes: nrdA and nrdB

73. deoxyadenylate kinase (DADK), EC 2.7.4.11
   ATP + dAMP <-> ADP + dADP  (cytosol)
   Genes: adk

74. nucleoside diphosphate kinase ATPdADP (NDPK8), EC 2.7.4.6
   ATP + dADP <-> ADP + dATP  (cytosol)
   Genes: ndk

75. Nucleoside triphosphate pyrophosphorylase datp (NTPP5), EC 3.6.1.19, 3.6.1.9
   dATP + H2O -> dAMP + H + Diphosphate  (cytosol)
   Genes: mazG

76. 5 nucleotidase dAMP (NTD6), EC 3.1.3.5
   dAMP + H2O -> Deoxyadenosine + Phosphate  (cytosol)
   Genes: ushA

77. Deoxyadenosine deaminase (DADA), EC 3.5.4.4
   Deoxyadenosine + H + H2O -> Deoxyinosine + Ammonium  (cytosol)
   Genes: add

78. ribonucleoside diphosphate reductase GDP (RNDR2), EC 1.17.4.1
   GDP + Reduced thioredoxin -> dGDP + H2O + Oxidized thioredoxin  (cytosol)
   Genes: nrdA and nrdB

79. deoxyguanylate kinase dGMPATP (DGK1), EC 2.7.4.8
   ATP + dGMP <-> ADP + dGDP  (cytosol)
   Genes: gmk

80. nucleoside diphosphate kinase ATPdGDP (NDPK5), EC 2.7.4.6
   ATP + dGDP <-> ADP + dGTP  (cytosol)
   Genes: ndk

81. Nucleoside triphosphate pyrophosphorylase dgtp (NTPP1), EC 3.6.1.-, 3.6.1.19, 3.6.1.9
   dGTP + H2O -> dGMP + H + Diphosphate  (cytosol)
   Genes: mutT or mazG

82. 5 nucleotidase dGMP (NTD8), EC 3.1.3.5
   dGMP + H2O -> Deoxyguanosine + Phosphate  (cytosol)
   Genes: ushA

83. Nucleoside triphosphate tripolyhydrolase (NTPTP1), EC 3.1.5.1
   dGTP + H2O -> Deoxyguanosine + Inorganic triphosphate  (cytosol)
   Genes: dgt

84. ribonucleoside diphosphate reductase UDP (RNDR4), EC 1.17.4.1
   Reduced thioredoxin + UDP -> dUDP + H2O + Oxidized thioredoxin  (cytosol)
   Genes: nrdA and nrdB

85. ribonucleoside triphosphate reductase ATP (RNTR1), EC 1.17.4.2
   ATP + Reduced thioredoxin -> dATP + H2O + Oxidized thioredoxin  (cytosol)
   Genes: nrdD

86. ribonucleoside triphosphate reductase GTP (RNTR2), EC 1.17.4.2
   GTP + Reduced thioredoxin -> dGTP + H2O + Oxidized thioredoxin  (cytosol)
   Genes: nrdD

Genes: add, adeD, adk, cyaA, apt, amn, apaH, codA, cdd, udk, cmk, dcd, gmk, tmk, tdk, deoA, deoD, dut, gsk, guaD, gpt, hpt, ndk, ushA, mutT, mazG, dgt, xapA, udp, nrdA, nrdB, nrdE, nrdF, nrdD, thyA, pyrH, upp